A KEGG organism pathway
Organism: Listeria monocytogenes ATCC 19117 (serotype 4d) (Prokaryotes > Bacteria > Bacilli > Listeria)
Projected from a reference pathway through KEGG orthologs, so not all of it need apply to this organism.

[Reaction sequence 1]
1) L-Aspartate => Iminoaspartate. L-Aspartate + Oxygen <=> Iminoaspartate + Hydrogen peroxide (R00481, EC 1.4.3.16). Catalysed by L-aspartate oxidase: nadB (LMOATCC19117_2035).
2) Iminoaspartate => Quinolinate. Quinolinate + 2 H2O + Orthophosphate <=> Iminoaspartate + Glycerone phosphate (R04292, EC 2.5.1.72). Catalysed by quinolinate synthase: nadA (LMOATCC19117_2037).
3) Quinolinate => Nicotinate D-ribonucleotide. Nicotinate D-ribonucleotide + Diphosphate + CO2 <=> Quinolinate + 5-Phospho-alpha-D-ribose 1-diphosphate (R03348, EC 2.4.2.19). Catalysed by nicotinate-nucleotide pyrophosphorylase (carboxylating): nadC (LMOATCC19117_2036).
4) Nicotinate D-ribonucleotide <=> Deamino-NAD+. ATP + Nicotinate D-ribonucleotide <=> Diphosphate + Deamino-NAD+ (R03005, EC 2.7.7.18). Catalysed by nicotinate-nucleotide adenylyltransferase: nadD (LMOATCC19117_1497).
5) Deamino-NAD+ => NAD+. ATP + Deamino-NAD+ + Ammonia <=> AMP + Diphosphate + NAD+ (R00189, EC 6.3.1.5). Catalysed by NAD+ synthase: nadE (LMOATCC19117_1109).

[Further reactions]
Succinate semialdehyde => Succinate. Succinate semialdehyde + NAD+ + H2O <=> Succinate + NADH + H+ (R00713, EC 1.2.1.16). Catalysed by succinate-semialdehyde dehydrogenase / glutarate-semialdehyde dehydrogenase: gabD (LMOATCC19117_0935).
Succinate semialdehyde => Succinate. Succinate semialdehyde + NADP+ + H2O <=> Succinate + NADPH + H+ (R00714, EC 1.2.1.16, 1.2.1.79). Catalysed by succinate-semialdehyde dehydrogenase / glutarate-semialdehyde dehydrogenase: gabD.
Nicotinate D-ribonucleotide <=> Nicotinate. Nicotinate D-ribonucleotide + Diphosphate + ADP + Orthophosphate <=> Nicotinate + 5-Phospho-alpha-D-ribose 1-diphosphate + ATP + H2O + H+ (R01724, EC 6.3.4.21). Catalysed by nicotinate phosphoribosyltransferase: pncB (LMOATCC19117_1108).
Nicotinate D-ribonucleoside <=> Nicotinate. Nicotinate D-ribonucleoside + Orthophosphate <=> Nicotinate + alpha-D-Ribose 1-phosphate + H+ (R02295, EC 2.4.2.1). Catalysed by purine-nucleoside phosphorylase: punA (LMOATCC19117_1971); purine-nucleoside phosphorylase: deoD (LMOATCC19117_1874).
Nicotinamide => Nicotinate. Nicotinamide + H2O <=> Nicotinate + Ammonia (R01268, EC 3.5.1.19). Catalysed by nicotinamidase/pyrazinamidase: pncA (LMOATCC19117_2580).
Nicotinamide D-ribonucleotide <=> NAD+. ATP + Nicotinamide D-ribonucleotide <=> Diphosphate + NAD+ (R00137, EC 2.7.7.18). Catalysed by nicotinate-nucleotide adenylyltransferase: nadD.
NAD+ => NADP+. ATP + NAD+ <=> ADP + NADP+ (R00104, EC 2.7.1.23). Catalysed by NAD+ kinase: ppnK (LMOATCC19117_0989), LMOATCC19117_1597.
NAD+ => Nicotinamide. NAD+ + Histone N6-acetyl-L-lysine + H2O <=> Nicotinamide + Histone-L-lysine + O-Acetyl-ADP-ribose + H+ (R10633, EC 2.3.1.286). Catalysed by NAD-dependent protein deacetylase/lipoamidase: LMOATCC19117_2750.
NAD+ => Nicotinamide. NAD+ + Protein N6-acetyl-L-lysine + H2O <=> Nicotinamide + Protein lysine + O-Acetyl-ADP-ribose + H+ (R10634, EC 2.3.1.286). Catalysed by NAD-dependent protein deacetylase/lipoamidase: LMOATCC19117_2750.
Nicotinamide-beta-riboside <=> Nicotinamide. Nicotinamide-beta-riboside + Orthophosphate <=> Nicotinamide + alpha-D-Ribose 1-phosphate (R02294, EC 2.4.2.1). Catalysed by purine-nucleoside phosphorylase: punA; purine-nucleoside phosphorylase: deoD.

The pathway described above: Nicotinate and nicotinamide metabolism - Listeria monocytogenes ATCC 19117 (serotype 4d)
KEGG pathway lmoa00760
Class: Metabolism > Metabolism of cofactors and vitamins

[Modules complete in this genome]
NAD biosynthesis, aspartate => quinolinate => NAD (M00115)
